# Biosynthesis of nucleotide sugars - Klebsiella pneumoniae PMK1
KEGG pathway kpx01250
Organism: Klebsiella pneumoniae PMK1 (Prokaryotes > Bacteria > Enterobacteria > Klebsiella)
Derived from the reference map by orthology, which does not show that the pathway is active here.
Class: Pathway map

## UDP-MurNAc biosynthesis, Fru-6P => UDP-MurNAc (module M00995, complete in this genome)
(1) D-Fructose 6-phosphate => D-Glucosamine 6-phosphate. L-Glutamine + D-Fructose 6-phosphate <=> L-Glutamate + D-Glucosamine 6-phosphate (R00768, EC 2.6.1.16). Catalysed by glutamine---fructose-6-phosphate transaminase (isomerizing): glmS_1 (PMK1_01633).
(2) D-Glucosamine 6-phosphate => alpha-D-Glucosamine 1-phosphate. alpha-D-Glucosamine 1-phosphate <=> D-Glucosamine 6-phosphate (R02060, EC 5.4.2.10). Catalysed by phosphoglucosamine mutase: glmM (PMK1_01094).
(3) alpha-D-Glucosamine 1-phosphate => N-Acetyl-alpha-D-glucosamine 1-phosphate. Acetyl-CoA + alpha-D-Glucosamine 1-phosphate <=> CoA + N-Acetyl-alpha-D-glucosamine 1-phosphate (R05332, EC 2.3.1.157). Catalysed by bifunctional UDP-N-acetylglucosamine pyrophosphorylase / glucosamine-1-phosphate N-acetyltransferase: glmU (PMK1_01634).
(4) N-Acetyl-alpha-D-glucosamine 1-phosphate => UDP-N-acetyl-alpha-D-glucosamine. UTP + N-Acetyl-alpha-D-glucosamine 1-phosphate <=> Diphosphate + UDP-N-acetyl-alpha-D-glucosamine (R00416, EC 2.7.7.23). Catalysed by bifunctional UDP-N-acetylglucosamine pyrophosphorylase / glucosamine-1-phosphate N-acetyltransferase: glmU.
(5) UDP-N-acetyl-alpha-D-glucosamine => UDP-N-acetyl-3-(1-carboxyvinyl)-D-glucosamine. Phosphoenolpyruvate + UDP-N-acetyl-alpha-D-glucosamine <=> UDP-N-acetyl-3-(1-carboxyvinyl)-D-glucosamine + Orthophosphate (R00660, EC 2.5.1.7). Catalysed by UDP-N-acetylglucosamine 1-carboxyvinyltransferase: murA (PMK1_01107).
(6) UDP-N-acetyl-3-(1-carboxyvinyl)-D-glucosamine => UDP-N-acetylmuramate. UDP-N-acetylmuramate + NAD+ <=> UDP-N-acetyl-3-(1-carboxyvinyl)-D-glucosamine + NADH + H+ (R03191, EC 1.3.1.98). Catalysed by UDP-N-acetylmuramate dehydrogenase: murB (PMK1_01834). Alternatively: UDP-N-acetylmuramate + NADP+ <=> UDP-N-acetyl-3-(1-carboxyvinyl)-D-glucosamine + NADPH + H+ (R03192, EC 1.3.1.98). Catalysed by UDP-N-acetylmuramate dehydrogenase: murB.

## ADP-LDmanHep biosynthesis, sedoheptulose-7P => ADP-LDmanHep (module M00064, complete in this genome)
(1) Sedoheptulose 7-phosphate <=> D-glycero-beta-D-manno-Heptose 7-phosphate (R05645, EC 5.3.1.28). Catalysed by D-sedoheptulose 7-phosphate isomerase: gmhA (PMK1_02541).
(2) D-glycero-beta-D-manno-Heptose 7-phosphate => D-glycero-beta-D-manno-Heptose 1,7-bisphosphate. ATP + D-glycero-beta-D-manno-Heptose 7-phosphate <=> ADP + D-glycero-beta-D-manno-Heptose 1,7-bisphosphate (R05646, EC 2.7.1.167). Catalysed by D-beta-D-heptose 7-phosphate kinase / D-beta-D-heptose 1-phosphate adenosyltransferase: hldE (PMK1_00931).
(3) D-glycero-beta-D-manno-Heptose 1,7-bisphosphate => D-glycero-beta-D-manno-Heptose 1-phosphate. D-glycero-beta-D-manno-Heptose 1,7-bisphosphate + H2O <=> D-glycero-beta-D-manno-Heptose 1-phosphate + Orthophosphate (R05647, EC 3.1.3.82). Catalysed by D-glycero-D-manno-heptose 1,7-bisphosphate phosphatase: gmhB (PMK1_02522).
(4) D-glycero-beta-D-manno-Heptose 1-phosphate => ADP-D-glycero-beta-D-manno-heptose. ATP + D-glycero-beta-D-manno-Heptose 1-phosphate <=> Diphosphate + ADP-D-glycero-beta-D-manno-heptose (R05644, EC 2.7.7.70). Catalysed by D-beta-D-heptose 7-phosphate kinase / D-beta-D-heptose 1-phosphate adenosyltransferase: hldE.
(5) ADP-D-glycero-beta-D-manno-heptose <=> ADP-L-glycero-beta-D-manno-heptose (R05176, EC 5.1.3.20). Catalysed by ADP-L-glycero-D-manno-heptose 6-epimerase: hldD (PMK1_01466).

## CMP-KDO biosynthesis, ribulose-5P => CMP-KDO (module M00063, complete in this genome)
(1) D-Ribulose 5-phosphate => D-Arabinose 5-phosphate. D-Arabinose 5-phosphate <=> D-Ribulose 5-phosphate (R01530, EC 5.3.1.13). Catalysed by arabinose-5-phosphate isomerase: kdsD (PMK1_01115).
(2) D-Arabinose 5-phosphate => 3-Deoxy-D-manno-octulosonate 8-phosphate. 3-Deoxy-D-manno-octulosonate 8-phosphate + Orthophosphate <=> Phosphoenolpyruvate + D-Arabinose 5-phosphate + H2O (R03254, EC 2.5.1.55). Catalysed by 2-dehydro-3-deoxyphosphooctonate aldolase (KDO 8-P synthase): kdsA (PMK1_04597).
(3) 3-Deoxy-D-manno-octulosonate 8-phosphate => 3-Deoxy-D-manno-octulosonate. 3-Deoxy-D-manno-octulosonate 8-phosphate + H2O <=> 3-Deoxy-D-manno-octulosonate + Orthophosphate (R03350, EC 3.1.3.45). Catalysed by 3-deoxy-D-manno-octulosonate 8-phosphate phosphatase (KDO 8-P phosphatase): kdsC (PMK1_01116).
(4) 3-Deoxy-D-manno-octulosonate => CMP-3-deoxy-D-manno-octulosonate. CTP + 3-Deoxy-D-manno-octulosonate <=> Diphosphate + CMP-3-deoxy-D-manno-octulosonate (R03351, EC 2.7.7.38). Catalysed by 3-deoxy-manno-octulosonate cytidylyltransferase (CMP-KDO synthetase): kdsB (PMK1_03281).

## Und-P-alpha-L-Ara4N biosynthesis, UDP-Glc => UDP-L-Ara4FN => Und-P-alpha-L-Ara4N (module M00761, complete in this genome)
(1) UDP-glucose => UDP-glucuronate. UDP-glucose + H2O + 2 NAD+ <=> UDP-glucuronate + 2 NADH + 2 H+ (R00286, EC 1.1.1.22). Catalysed by UDPglucose 6-dehydrogenase: ugd (PMK1_04934).
(2) UDP-glucuronate => UDP-L-Ara4O. UDP-glucuronate + NAD+ <=> UDP-L-Ara4O + CO2 + NADH + H+ (R07658, EC 1.1.1.305). Catalysed by UDP-4-amino-4-deoxy-L-arabinose formyltransferase / UDP-glucuronic acid dehydrogenase (UDP-4-keto-hexauronic acid decarboxylating): arnA (PMK1_01347).
(3) UDP-L-Ara4O => UDP-L-Ara4N. UDP-L-Ara4O + L-Glutamate <=> UDP-L-Ara4N + 2-Oxoglutarate (R07659, EC 2.6.1.87). Catalysed by UDP-4-amino-4-deoxy-L-arabinose-oxoglutarate aminotransferase: arnB_1 (PMK1_01349).
(4) UDP-L-Ara4N => UDP-L-Ara4FN. 10-Formyltetrahydrofolate + UDP-L-Ara4N <=> Tetrahydrofolate + UDP-L-Ara4FN (R07660, EC 2.1.2.13). Catalysed by UDP-4-amino-4-deoxy-L-arabinose formyltransferase / UDP-glucuronic acid dehydrogenase (UDP-4-keto-hexauronic acid decarboxylating): arnA.
(5) UDP-L-Ara4FN => Undecaprenyl phosphate alpha-L-Ara4FN. UDP-L-Ara4FN + di-trans,poly-cis-Undecaprenyl phosphate <=> Undecaprenyl phosphate alpha-L-Ara4FN + UDP (R07661, EC 2.4.2.53). Catalysed by undecaprenyl-phosphate 4-deoxy-4-formamido-L-arabinose transferase: arnC (PMK1_01348).
(6) Undecaprenyl phosphate alpha-L-Ara4FN => Undecaprenyl phosphate alpha-L-Ara4N. Undecaprenyl phosphate alpha-L-Ara4FN + H2O <=> Undecaprenyl phosphate alpha-L-Ara4N + Formate (R07662, EC 3.5.1.-). Catalysed by undecaprenyl phosphate-alpha-L-ara4FN deformylase: arnD (PMK1_01346).

## dTDP-D-Fuc4NAc biosynthesis, Glc-1P => dTDP-D-Fuc4NAc (module M01025, complete in this genome)
(1) D-Glucose 1-phosphate => dTDP-glucose. dTTP + D-Glucose 1-phosphate <=> Diphosphate + dTDP-glucose (R02328, EC 2.7.7.24). Catalysed by glucose-1-phosphate thymidylyltransferase: rmlA2 (PMK1_01776).
(2) dTDP-glucose => dTDP-4-oxo-6-deoxy-D-glucose. dTDP-glucose <=> dTDP-4-oxo-6-deoxy-D-glucose + H2O (R06513, EC 4.2.1.46). Catalysed by dTDP-glucose 4,6-dehydratase: rffG (PMK1_01775).
(3) dTDP-4-oxo-6-deoxy-D-glucose => dTDP-4-amino-4,6-dideoxy-D-galactose. dTDP-4-amino-4,6-dideoxy-D-galactose + 2-Oxoglutarate <=> dTDP-4-oxo-6-deoxy-D-glucose + L-Glutamate (R04438, EC 2.6.1.59). Catalysed by dTDP-4-amino-4,6-dideoxygalactose transaminase: arnB_2 (PMK1_01778).
(4) dTDP-4-amino-4,6-dideoxy-D-galactose => dTDP-4-acetamido-4,6-dideoxy-alpha-D-galactose. Acetyl-CoA + dTDP-4-amino-4,6-dideoxy-D-galactose <=> CoA + dTDP-4-acetamido-4,6-dideoxy-alpha-D-galactose (R10142, EC 2.3.1.210). Catalysed by dTDP-4-amino-4,6-dideoxy-D-galactose acyltransferase: wecD (PMK1_01777).

## UDP-Glc biosynthesis, Glc => UDP-Glc (module M00549, complete in this genome)
(1) alpha-D-Glucose => alpha-D-Glucose 6-phosphate. ATP + alpha-D-Glucose <=> ADP + alpha-D-Glucose 6-phosphate (R01786, EC 2.7.1.2). Catalysed by glucokinase: glk (PMK1_00235).
(2) alpha-D-Glucose 6-phosphate => D-Glucose 1-phosphate. D-Glucose 1-phosphate <=> alpha-D-Glucose 6-phosphate (R00959, EC 5.4.2.2). Catalysed by phosphoglucomutase: pgm (PMK1_03045).
(3) D-Glucose 1-phosphate => UDP-glucose. UTP + D-Glucose 1-phosphate <=> Diphosphate + UDP-glucose (R00289, EC 2.7.7.9). Catalysed by UTP--glucose-1-phosphate uridylyltransferase: galF (PMK1_00007), galU (PMK1_04569).

## GDP-Man biosynthesis, Fru-6P => GDP-Man (module M01000, complete in this genome)
(1) D-Fructose 6-phosphate <=> D-Mannose 6-phosphate. D-Mannose 6-phosphate <=> D-Fructose 6-phosphate (R00772, EC 5.3.1.8). Catalysed by mannose-6-phosphate isomerase: manA (PMK1_03833).
(2) D-Mannose 6-phosphate <=> D-Mannose 1-phosphate (R01818, EC 5.4.2.8). Catalysed by phosphomannomutase: algC (PMK1_04935).
(3) D-Mannose 1-phosphate => GDP-mannose. GTP + D-Mannose 1-phosphate <=> Diphosphate + GDP-mannose (R00885, EC 2.7.7.13). Catalysed by mannose-1-phosphate guanylyltransferase: manC1 (PMK1_04936).

## UDP-Gal biosynthesis, Gal => UDP-Gal (module M00554, complete in this genome)
(1) alpha-D-Galactose => alpha-D-Galactose 1-phosphate. ATP + alpha-D-Galactose <=> ADP + alpha-D-Galactose 1-phosphate (R01092, EC 2.7.1.6). Catalysed by galactokinase: galK (PMK1_03097).
(2) alpha-D-Galactose 1-phosphate => UDP-alpha-D-galactose. UDP-glucose + alpha-D-Galactose 1-phosphate <=> D-Glucose 1-phosphate + UDP-alpha-D-galactose (R00955, EC 2.7.7.12). Catalysed by UDPglucose--hexose-1-phosphate uridylyltransferase: galT (PMK1_03098).

## UDP-ManNAcA biosynthesis, UDP-GlcNAc => UDP-ManNAcA (module M01014, complete in this genome)
(1) UDP-N-acetyl-alpha-D-glucosamine <=> UDP-N-acetyl-D-mannosamine (R00420, EC 5.1.3.14). Catalysed by UDP-N-acetylglucosamine 2-epimerase (non-hydrolysing): wecB (PMK1_01773).
(2) UDP-N-acetyl-D-mannosamine => UDP-N-acetyl-D-mannosaminouronate. UDP-N-acetyl-D-mannosamine + 2 NAD+ + H2O <=> UDP-N-acetyl-D-mannosaminouronate + 2 NADH + 2 H+ (R03317, EC 1.1.1.336). Catalysed by UDP-N-acetyl-D-mannosaminuronic acid dehydrogenase: wbpA (PMK1_01774).

## UDP-Galf biosynthesis, UDP-Glc => UDP-Galf (module M01004, complete in this genome)
(1) UDP-glucose <=> UDP-alpha-D-galactose (R00291, EC 5.1.3.2). Catalysed by UDP-glucose 4-epimerase: galE (PMK1_03099).
(2) UDP-alpha-D-galactose <=> UDP-alpha-D-galactofuranose (R00505, EC 5.4.99.9). Catalysed by UDP-galactopyranose mutase: rfbD (PMK1_04929).

## GDP-DDmanHep biosynthesis, sedoheptulose-7P => GDP-DDmanHep (module M01028, partly present)
(1) Sedoheptulose 7-phosphate <=> D-glycero-alpha-D-manno-Heptose 7-phosphate (R09769, EC 5.3.1.28). Catalysed by D-sedoheptulose 7-phosphate isomerase: gmhA.
(2) D-glycero-alpha-D-manno-Heptose 7-phosphate => D-glycero-alpha-D-manno-Heptose 1,7-bisphosphate. Reaction R09770. No gene is listed for this step.
(3) D-glycero-alpha-D-manno-Heptose 1,7-bisphosphate => D-glycero-alpha-D-manno-Heptose 1-phosphate. D-glycero-alpha-D-manno-Heptose 1,7-bisphosphate + H2O <=> D-glycero-alpha-D-manno-Heptose 1-phosphate + Orthophosphate (R09771, EC 3.1.3.83). Catalysed by D-glycero-D-manno-heptose 1,7-bisphosphate phosphatase: gmhB.
(4) D-glycero-alpha-D-manno-Heptose 1-phosphate => GDP-D-glycero-alpha-D-manno-heptose. Reaction R09772. No gene is listed for this step.

## Further reactions
* 1,6-Anhydro-N-acetyl-beta-muramate => N-Acetylmuramic acid 6-phosphate. ATP + 1,6-Anhydro-N-acetyl-beta-muramate + H2O <=> ADP + N-Acetylmuramic acid 6-phosphate (R12755, EC 2.7.1.170). Catalysed by anhydro-N-acetylmuramic acid kinase: anmK (PMK1_04320).
* UDP-glucuronate <=> UDP-D-galacturonate (R01385, EC 5.1.3.6). Catalysed by UDP-glucuronate 4-epimerase: PMK1_04933.
* D-Glucose 1-phosphate => ADP-glucose. ATP + D-Glucose 1-phosphate <=> Diphosphate + ADP-glucose (R00948, EC 2.7.7.27). Catalysed by glucose-1-phosphate adenylyltransferase: glgC (PMK1_01299).
* alpha-D-Glucose 6-phosphate <=> D-Fructose 6-phosphate (R13199, EC 5.3.1.9). Catalysed by glucose-6-phosphate isomerase: pgi (PMK1_01887).
* UDP-L-arabinose <=> UDP-L-arabinofuranose (R09009, EC 5.4.99.9). Catalysed by UDP-galactopyranose mutase: rfbD.
* D-Fructose => D-Fructose 6-phosphate. ATP + D-Fructose <=> ADP + D-Fructose 6-phosphate (R00760, EC 2.7.1.4). Catalysed by fructokinase: mak_1 (PMK1_00556), mak_2 (PMK1_02665), kdgK_2 (PMK1_02843).

## Modules complete in this genome
* CMP-KDO biosynthesis, ribulose-5P => CMP-KDO (M00063)
* ADP-LDmanHep biosynthesis, sedoheptulose-7P => ADP-LDmanHep (M00064)
* UDP-Glc biosynthesis, Glc => UDP-Glc (M00549)
* Und-P-alpha-L-Ara4N biosynthesis, UDP-Glc => UDP-L-Ara4FN => Und-P-alpha-L-Ara4N (M00761)
* UDP-Gal biosynthesis, Gal => UDP-Gal (M00554)
* UDP-GlcNAc biosynthesis, prokaryotes, Fru-6P => UDP-GlcNAc (M00909)
* UDP-MurNAc biosynthesis, Fru-6P => UDP-MurNAc (M00995)
* UDP-GlcA/GalA biosynthesis, UDP-Glc => UDP-GlcA => UDP-GalA (M00999)
* UDP-ManNAcA biosynthesis, UDP-GlcNAc => UDP-ManNAcA (M01014)
* UDP-Galf biosynthesis, UDP-Glc => UDP-Galf (M01004)
* dTDP-D-Fuc4NAc biosynthesis, Glc-1P => dTDP-D-Fuc4NAc (M01025)
* GDP-Man biosynthesis, Fru-6P => GDP-Man (M01000)
